MGYG000313469.gff (ParkinsonLab/ChickenGIT_modeling): L-valine degradation II
Organism: an organism or community that the file does not name
17 reactions and 3 genes.

- NAD + Ethanol ⇌ H+ + NADH + Acetaldehyde in the cytosol. Ethanol:NAD+ oxidoreductase (EC 1.1.1.1), encoded by MGYG000313469_40_12112_9524. KEGG R00754; MetaNetX MNXR95725.
- NAD + Glycerol ⇌ H+ + NADH + D-Glyceraldehyde in the cytosol. Glycerol:NAD+ oxidoreductase (EC 1.1.1.1), encoded by MGYG000313469_40_12112_9524 or MGYG000313469_7_7186_6131. KEGG R01036; MetaNetX MNXR95709.
- NAD + Retinol ⇌ H+ + NADH + Retinal in the cytosol. Retinol:NAD+ oxidoreductase (EC 1.1.1.1), encoded by MGYG000313469_40_12112_9524. KEGG R02124; MetaNetX MNXR103439.
- H+ + NADH + Propanal ⇌ NAD + Optal in the cytosol. Propane-1,3-diol:NAD+ 1-oxidoreductase (EC 1.1.1.1), encoded by MGYG000313469_40_12112_9524 or MGYG000313469_72_3470_2340. KEGG R02377; MetaNetX MNXR95727.
- NAD + 2-phenylethanol ⇌ H+ + NADH + alpha-Tolualdehyde in the cytosol. Phenylethylalcohol:NAD+ oxidoreductase (EC 1.1.1.1), encoded by MGYG000313469_40_12112_9524. KEGG R02611; MetaNetX MNXR95722.
- NAD + Tyrosol ⇌ H+ + NADH + 4-Hydroxyphenylacetaldehyde in the cytosol. 4-Hydroxyphenylethanol:NAD+ oxidoreductase (EC 1.1.1.1), encoded by MGYG000313469_40_12112_9524. KEGG R04304; MetaNetX MNXR108795.
- NAD + 5beta-Cholestane-3alpha,7alpha,26-triol ⇌ H+ + NADH + 3alpha,7alpha-Dihydroxy-5beta-cholestan-26-al in the cytosol. rxn03282 (EC 1.1.1.1), encoded by MGYG000313469_40_12112_9524. KEGG R04805; MetaNetX MNXR109129.
- NAD + 3,4-Dihydroxyphenylethyleneglycol ⇌ H+ + NADH + 3,4-Dihydroxymandelaldehyde in the cytosol. 3,4-Dihydroxyphenylethyleneglycol:NAD+ oxidoreductase (EC 1.1.1.1), encoded by MGYG000313469_40_12112_9524. KEGG R04880; MetaNetX MNXR94833.
- NAD + Isoamyl alcohol ⇌ H+ + NADH + 3-Methylbutanal in the cytosol. 3-Methylbutanol:NAD(P) oxidoreductase (EC 1.1.1.1), encoded by MGYG000313469_40_12112_9524. MetaNetX MNXR95720.
- NAD + 1-Naphthalenemethanol ⇌ H+ + NADH + 1-Naphthaldehyde in the cytosol. 1-hydroxymethylnaphthalene:NAD+ oxidoreductase (EC 1.1.1.1), encoded by MGYG000313469_40_12112_9524. KEGG R06917; MetaNetX MNXR110642.
- NAD + (2-Naphthyl)methanol ⇌ H+ + NADH + 2-Naphthaldehyde in the cytosol. (2-naphthyl)methanol:NAD+ oxidoreductase (EC 1.1.1.1), encoded by MGYG000313469_40_12112_9524. KEGG R06927; MetaNetX MNXR110652.
- H+ + NADH + Chloral hydrate → H2O + NAD + Trichloroethanol in the cytosol. Trichloroethanol:NAD+ oxidoreductase (EC 1.1.1.1), encoded by MGYG000313469_40_12112_9524. KEGG R07105; MetaNetX MNXR110813.
- H+ + NADH + Aldophosphamide ⇌ NAD + Alcophosphamide in the cytosol. alcophosphamide:NAD+ oxidoreductase (EC 1.1.1.1), encoded by MGYG000313469_40_12112_9524. KEGG R08281; MetaNetX MNXR111836.
- NAD + 2-Phenyl-1,3-propanediol monocarbamate ⇌ H+ + NADH + 3-Carbamoyl-2-phenylpropionaldehyde in the cytosol. 2-phenyl-1,3-propanediol monocarbamate:NAD+ oxidoreductase (EC 1.1.1.1), encoded by MGYG000313469_40_12112_9524. KEGG R08306; MetaNetX MNXR111858.
- NAD + 4-Hydroxy-5-phenyltetrahydro-1,3-oxazin-2-one ⇌ H+ + NADH + 5-Phenyl-1,3-oxazinane-2,4-dione in the cytosol. 4-hydroxy-5-phenyltetrahydro-1,3-oxazin-2-one:NAD+ oxidoreductase (EC 1.1.1.1), encoded by MGYG000313469_40_12112_9524. KEGG R08310; MetaNetX MNXR111862.
- NAD + trans-3-Chloro-2-propene-1-ol ⇌ H+ + NADH + 3-Chloroallyl aldehyde in the cytosol. trans-3-Chloro-2-propene-1-ol:NAD+ oxidoreductase (EC 1.1.1.1), encoded by MGYG000313469_40_12112_9524. KEGG R05233; MetaNetX MNXR109409.
- NAD + cis-3-Chloro-2-propene-1-ol ⇌ H+ + NADH + cis-3-Chloroallyl aldehyde in the cytosol. cis-3-Chloro-2-propene-1-ol:NAD+ oxidoreductase (EC 1.1.1.1), encoded by MGYG000313469_40_12112_9524. KEGG R05234; MetaNetX MNXR109410.